Path2Models BMID000000140700: Naphthalene degradation
Organism: Burkholderia pseudomallei (strain K96243)
10 reactions and 10 genes.
The model assigns no subsystems; reactions are grouped by the KEGG pathway of their KEGG reaction, so a group may be only a fragment of its pathway. Arrows are two-way because the pipeline did not curate directions.

1. salicylate,NADPH:oxygen oxidoreductase (5-hydroxylating) (MNXR17489_i), EC 1.14.13.-
   H2O + NADP(+) + 2,5-dihydroxybenzoate <-> H(+) + salicylate + dioxygen + NADPH  (intracellular)
   Genes: BPSL0850 or BPSS0851 or BPSS1672 or BPSS2265
   KEGG R07710

2. R06916 (MNXR16993_i), EC 1.14.13.-
   H2O + (1-naphthyl)methanol + NAD(+) <-> H(+) + NADH(2-) + dioxygen + 1-methylnaphthalene  (intracellular)
   Genes: BPSL0850 or BPSS0851 or BPSS1672 or BPSS2265
   KEGG R06916

3. R06914 (MNXR60319_i), EC 1.2.1.-
   H2O + 3-methylsalicylaldehyde + NAD(+) <-> H(+) + H(+) + NADH(2-) + 3-methylsalicylate  (intracellular)
   Genes: BPSS0349 or BPSS0904 or BPSS1878
   KEGG R06914

4. 1-hydroxymethylnaphthalene:NAD+ oxidoreductase (MNXR16994_i), EC 1.1.1.1
   H(+) + NADH(2-) + 1-naphthaldehyde <-> (1-naphthyl)methanol + NAD(+)  (intracellular)
   Genes: BPSL0820 or BPSS1918 or BPSS1944
   KEGG R06917

5. R06926 (MNXR17003_i), EC 1.14.13.-
   H2O + (2-naphthyl)methanol + NAD(+) <-> H(+) + NADH(2-) + dioxygen + 2-methylnaphthalene  (intracellular)
   Genes: BPSL0850 or BPSS0851 or BPSS1672 or BPSS2265
   KEGG R06926

6. (2-naphthyl)methanol:NAD+ oxidoreductase (MNXR12173_i), EC 1.1.1.1, 1.1.1.90
   H(+) + NADH(2-) + 2-naphthaldehyde <-> (2-naphthyl)methanol + NAD(+)  (intracellular)
   Genes: BPSL0820 or BPSS1918 or BPSS1944
   KEGG R06927

7. R06928 (MNXR17004_i), EC 1.2.1.-
   H2O + 2-naphthaldehyde + NAD(+) <-> H(+) + H(+) + NADH(2-) + 2-naphthoate  (intracellular)
   Genes: BPSS0349 or BPSS0904 or BPSS1878
   KEGG R06928

8. R06935 (MNXR60324_i), EC 1.2.1.-
   H2O + 4-hydroxymethylsalicylaldehyde + NAD(+) <-> H(+) + H(+) + NADH(2-) + 4-Hydroxymethylsalicylate  (intracellular)
   Genes: BPSS0349 or BPSS0904 or BPSS1878
   KEGG R06935

9. R06918 (MNXR16995_i), EC 1.2.1.-
   H2O + 1-naphthaldehyde + NAD(+) <-> H(+) + H(+) + NADH(2-) + 1-naphthoate  (intracellular)
   Genes: BPSS0349 or BPSS0904 or BPSS1878
   KEGG R06918

10. R07709 (MNXR17488_i), EC 1.14.13.-
   H2O + NAD(+) + 2,5-dihydroxybenzoate <-> H(+) + NADH(2-) + salicylate + dioxygen  (intracellular)
   Genes: BPSL0850 or BPSS0851 or BPSS1672 or BPSS2265
   KEGG R07709

Genes: BPSS0349, BPSS0904, BPSS1878, BPSL0850, BPSS0851, BPSS1672, BPSS2265, BPSL0820, BPSS1918, BPSS1944